One subsystem of acIB-AMD-7 (celawson87/reverseEcology), a genome-scale metabolic model of an organism or community that the file does not name: 6 reactions and 8 genes.
The model file names no subsystems; reactions are grouped by the subsystem or pathway that their identifiers have in BiGG, VMH, KEGG or MetaCyc, so a group may be only a fragment of its pathway.

reaction | equation | compartment | EC | gene rule | PMID
ATP:pantothenate 4'-phosphotransferase | ATP + PAN ⇌ ADP + 4-phosphopantothenate | cytosol | 2.7.1.33 | (acIB-AMD-7_CDS_1494 or acIB-AMD-7_CDS_1353) or acIB-AMD-7_CDS_1870 | -
phosphopantothenate-cysteine ligase | CTP + L-Cysteine + 4-phosphopantothenate → PPi + CMP + (R)-4'-Phosphopantothenoyl-L-cysteine | cytosol | 6.3.2.5 | acIB-AMD-7_CDS_1378 | -
N-[(R)-4'-Phosphopantothenoyl]-L-cysteine carboxy-lyase | H+ + (R)-4'-Phosphopantothenoyl-L-cysteine → CO2 + Phosphopantetheine | cytosol | 4.1.1.36 | acIB-AMD-7_CDS_1378 and acIB-AMD-7_CDS_1378 | -
ATP:pantetheine-4'-phosphate adenylyltransferase | ATP + Phosphopantetheine ⇌ PPi + Dephospho-CoA | cytosol | 2.7.7.3 | acIB-AMD-7_CDS_1205 or acIB-AMD-7_CDS_1727 | -
ATP:dephospho-CoA 3'-phosphotransferase | ATP + Dephospho-CoA → ADP + CoA | cytosol | 2.7.1.24 | acIB-AMD-7_CDS_1965 or acIB-AMD-7_CDS_1323 | -
4 Phosphopantothenate L cysteine ligase | ATP + L-Cysteine + 4-phosphopantothenate → PPi + AMP + (R)-4'-Phosphopantothenoyl-L-cysteine | cytosol | 6.3.2.5, 6.3.2.51 | acIB-AMD-7_CDS_1378 | -

Subsystem: Pantothenate and CoA biosynthesis